One subsystem of Path2Models BMID000000140533, a genome-scale metabolic model of Pyrococcus sp. (strain NA2): 1 reaction and 5 genes.
The model assigns no subsystems; reactions are grouped by the KEGG pathway of their KEGG reaction, so a group may be only a fragment of its pathway. Arrows are two-way because the pipeline did not curate directions.

1. R08034, EC 1.12.7.2, 1.12.99.6, 1.2.7.1, 1.2.7.4, 1.2.99.2, 2.1.1.245
   2,4-Diamino-6-nitrotoluene <=> 2,4-Diamino-6-hydroxylaminotoluene  (intracellular)
   Genes: PNA2_RS06555 or porA or PNA2_RS06570 or porD or porA or porB
   KEGG R08034

Subsystem: Nitrotoluene degradation